Peptidoglycan biosynthesis in Thermoanaerobacterium thermosaccharolyticum M0795
Subsystem of Path2Models BMID000000142258, a genome-scale metabolic model of Thermoanaerobacterium thermosaccharolyticum M0795. It holds 14 reactions and 12 genes.
The model assigns no subsystems; reactions are grouped by the KEGG pathway of their KEGG reaction, so a group may be only a fragment of its pathway. Arrows are two-way because the pipeline did not curate directions.

1. UDP-N-acetylmuramoyl-L-alanyl-D-glutamyl-meso-2,6-diaminoheptanedioate:D-alanyl-D-alanine ligase(ADP-forming) (MNXR5251_i), EC 6.3.2.10, 6.3.2.15
   H(+) + UDP-N-acetylmuramoyl-L-alanyl-D-glutamyl-6-carboxy-L-lysyl-D-alanyl-D-alanine + ADP + phosphate <-> UDP-N-acetylmuramoyl-L-alanyl-D-gamma-glutamyl-meso-2,6-diaminoheptanedioate(4-) + ATP + D-alanyl-D-alanine  (intracellular)
   Genes: Thethe_01780

2. D-alanine:D-alanine ligase (ADP-forming) (MNXR614_i), EC 6.3.2.4
   H(+) + D-alanyl-D-alanine + ADP + phosphate <-> 2 D-alanine zwitterion + ATP  (intracellular)
   Genes: Thethe_00207

3. UDP-N-acetylmuramoyl-L-alanyl-D-glutamyl-L-lysine:alanyl-D-alanine ligase (ADP-forming) (MNXR56012_i), EC 6.3.2.10
   H(+) + ADP + UDP-N-acetyl-alpha-D-muramoyl-L-alanyl-gamma-D-glutamyl-L-lysyl-D-alanyl-D-alanine + phosphate <-> ATP + D-alanyl-D-alanine + UDP-N-acetylmuramoyl-L-alanyl-D-gamma-glutamyl-L-lysine(3-)  (intracellular)
   Genes: Thethe_01780

4. UDP-N-acetylmuramoyl-L-alanyl-D-glutamate:(L)-meso-2,6-diaminoheptanedioate gamma-ligase (ADP-forming) (MNXR5186_i), EC 6.3.2.13
   H(+) + UDP-N-acetylmuramoyl-L-alanyl-D-gamma-glutamyl-meso-2,6-diaminoheptanedioate(4-) + ADP + phosphate <-> ATP + meso-2,6-diaminopimelic acid dizwitterion + UDP-N-acetylmuramoyl-L-alanyl-D-glutamate(4-)  (intracellular)
   Genes: Thethe_01781

5. UDP-N-acetylmuramoyl-L-alanine:D-glutamate ligase(ADP-forming) (MNXR5205_i), EC 6.3.2.9
   H(+) + ADP + phosphate + UDP-N-acetylmuramoyl-L-alanyl-D-glutamate(4-) <-> UDP-N-acetylmuramoyl-L-alaninate(3-) + ATP + D-glutamate  (intracellular)
   Genes: Thethe_01778

6. UDP-N-acetylmuramate:L-alanine ligase (ADP-forming) (MNXR55986_i), EC 6.3.2.8
   H(+) + UDP-N-acetylmuramoyl-L-alaninate(3-) + ADP + phosphate <-> ATP + L-alanine zwitterion + UDP-N-acetyl-alpha-D-muramate  (intracellular)
   Genes: Thethe_00173

7. UDP-N-acetylmuramate:NADP+ oxidoreductase (MNXR56251_i), EC 1.1.1.158
   H(+) + NADH(2-) + UDP-N-acetyl-3-O-(1-carboxylatovinyl)-alpha-D-glucosamine <-> UDP-N-acetyl-alpha-D-muramate + NAD(+)  (intracellular)
   Genes: Thethe_00728

8. UDP-N-acetylmuramate:NADP+ oxidoreductase (MNXR55988_i), EC 1.1.1.158
   H(+) + UDP-N-acetyl-3-O-(1-carboxylatovinyl)-alpha-D-glucosamine + NADPH <-> NADP(+) + UDP-N-acetyl-alpha-D-muramate  (intracellular)
   Genes: Thethe_00728

9. undecaprenyl-diphosphate phosphohydrolase (MNXR56541_i), EC 3.6.1.27
   H2O + Undecaprenyl diphosphate <-> H(+) + ditrans,octacis-undecaprenyl phosphate + phosphate  (intracellular)
   Genes: Thethe_01653

10. UDPMurAc(oyl-L-Ala-D-gamma-Glu-L-Lys-D-Ala-D-Ala):undecaprenyl-phosphate phospho-N-acetylmuramoyl-pentapeptide-transferase (MNXR59903_i), EC 2.7.8.13
   undecaprenyldiphosphonato-N-acetylmuramoyl-L-alanyl-D-gamma-glutamyl-L-lysyl-D-alanyl-D-alanine + UMP(2-) <-> UDP-N-acetyl-alpha-D-muramoyl-L-alanyl-gamma-D-glutamyl-L-lysyl-D-alanyl-D-alanine + ditrans,octacis-undecaprenyl phosphate  (intracellular)
   Genes: Thethe_01779

11. UDP-N-acetylmuramoyl-L-alanyl-gamma-D-glutamyl-meso-2,6-diaminopimeloyl-D-alanyl-D-alanine:undecaprenyl-phosphate phospho-N-acetylmuramoyl-pentapeptide-transferase (MNXR36199_i), EC 2.7.8.13
   UDP-N-acetylmuramoyl-L-alanyl-D-glutamyl-6-carboxy-L-lysyl-D-alanyl-D-alanine + ditrans,octacis-undecaprenyl phosphate <-> N-acetylmuramoyl-L-alanyl-D-glutamyl-meso-2,6-diaminopimelyl-D-alanyl-D-alanine-diphosphoundecaprenol + UMP(2-)  (intracellular)
   Genes: Thethe_01779

12. UDP-N-acetyl-D-glucosamine:undecaprenyl-diphospho-N-acetylmuramoyl-L-alanyl-gamma-D-glutamyl-meso-2,6-diaminopimeloyl-D-alanyl-D-alanine 4-beta-N-acetylglucosaminlytransferase (MNXR55985_i), EC 2.4.1.227
   H(+) + N-acetylmuramoyl-L-alanyl-D-glutamyl-meso-2,6-diaminopimelyl-D-alanyl-D-alanine-diphosphoundecaprenyl-N-acetylglucosamine + UDP <-> N-acetylmuramoyl-L-alanyl-D-glutamyl-meso-2,6-diaminopimelyl-D-alanyl-D-alanine-diphosphoundecaprenol + UDP-N-acetyl-alpha-D-glucosamine(2-)  (intracellular)
   Genes: Thethe_01776

13. Phosphoenolpyruvate:UDP-N-acetyl-D-glucosamine 1-carboxyvinyl-transferase (MNXR55980_i), EC 2.5.1.7
   UDP-N-acetyl-alpha-D-glucosamine(2-) + phosphoenolpyruvate <-> UDP-N-acetyl-3-O-(1-carboxylatovinyl)-alpha-D-glucosamine + phosphate  (intracellular)
   Genes: Thethe_01775 or Thethe_02576 or Thethe_02712

14. UDP-N-acetyl-D-glucosamine:N-acetyl-alpha-D-muramyl(oyl-L-Ala-gamma-D-Glu-L-Lys-D-Ala-D-Ala)-diphosphoundecaprenol 4-beta-N-acetylglucosaminlytransferase (MNXR55984_i), EC 2.4.1.227
   H(+) + undecaprenyldiphosphonato-N-acetyl-(N-acetylglucosaminyl)muramoyl-L-alanyl-gamma-D-glutamyl-L-lysyl-D-alanyl-D-alanine + UDP <-> undecaprenyldiphosphonato-N-acetylmuramoyl-L-alanyl-D-gamma-glutamyl-L-lysyl-D-alanyl-D-alanine + UDP-N-acetyl-alpha-D-glucosamine(2-)  (intracellular)
   Genes: Thethe_01776